One subsystem of Path2Models BMID000000142636, a genome-scale metabolic model of Corynebacterium pseudotuberculosis 258: 1 reaction and 1 gene.
The model assigns no subsystems; reactions are grouped by the KEGG pathway of their KEGG reaction, so a group may be only a fragment of its pathway. Arrows are two-way because the pipeline did not curate directions.

1. R05146, EC 2.3.1.-
   (KDO)2-(lauroyl)-lipid IVA + holo-[acyl-carrier protein] ⇌ a dodecanoyl-[acp] + (KDO)2-lipid IVA  (intracellular)
   Genes: Cp258_1202

Subsystem: Lipopolysaccharide biosynthesis